BF_SR (itsamit/BovineGut): Valine, leucine and isoleucine biosynthesis
Organism: an organism or community that the file does not name
25 reactions and 11 genes.
The model file names no subsystems; reactions are grouped by the subsystem or pathway that their identifiers have in BiGG, VMH, KEGG or MetaCyc, so a group may be only a fragment of its pathway.

1. 3-Isopropylmalate hydro-lyase, EC 4.2.1.33
   3-Isopropylmalate ⇌ 2-Isopropylmaleate + H2O  (c0sr)
   Genes: fig|6666666.1104745.peg.2853 or fig|6666666.1104745.peg.2852 or ((fig|6666666.1104745.peg.2852) and (fig|6666666.1104745.peg.2853))

2. 2-Isopropylmalate hydro-lyase, EC 4.2.1.33
   2-Isopropylmalate ⇌ H2O + 2-Isopropylmaleate  (c0sr)
   Genes: fig|6666666.1104745.peg.2853 or fig|6666666.1104745.peg.2852 or ((fig|6666666.1104745.peg.2853) and (fig|6666666.1104745.peg.2852))

3. 3-Isopropylmalate:NAD+ oxidoreductase, EC 1.1.1.85
   NAD + 3-Isopropylmalate ⇌ 2-isopropyl-3-oxosuccinate + NADH + H+  (c0sr)
   Genes: fig|6666666.1104745.peg.2854 or fig|6666666.1104745.peg.2854

4. 2-Oxo-4-methyl-3-carboxypentanoate decarboxylation
   H+ + 2-isopropyl-3-oxosuccinate → 4MOP + CO2  (c0sr)
   Genes: fig|6666666.1104745.peg.2854

5. 2 3 Dihydroxy 3 methylpentanoate hydro lyase, EC 4.2.1.9
   2,3-Dihydroxy-3-methylvalerate → H2O + 3MOP  (c0sr)
   Genes: fig|6666666.1104745.peg.2449

6. 2R 3S 3 methylmalate NAD plus oxidoreductase, EC 1.1.1.85
   NADH + CO2 + 2-Oxobutyrate ⇌ D-erythro-3-Methylmalate + NAD  (c0sr)
   Genes: fig|6666666.1104745.peg.2854

7. pyruvate:pyruvate acetaldehydetransferase (decarboxylating), EC 2.2.1.6, 4.1.3.18
   2 Pyruvate + H+ → (2S)-2-hydroxy-2-methyl-3-oxobutanoate + CO2  (c0sr)

8. (R)-2,3-Dihydroxy-3-methylbutanoate hydro-lyase, EC 4.2.1.9
   (2R)-2,3-dihydroxy-3-methylbutanoate → H2O + 3-Methyl-2-oxobutanoate  (c0sr)

9. acetyl CoA 3 methyl 2 oxobutanoate C acetyltransferase thioester hydrolysing carboxymethyl forming, EC 2.3.3.13, 4.1.3.12
   H2O + Acetyl-CoA + 3-Methyl-2-oxobutanoate → 2-Isopropylmalate + CoA + H+  (c0sr)
   Genes: fig|6666666.1104745.peg.1400

10. (S)-2-Aceto-2-hydroxybutanoate:NADP+ oxidoreductase (isomerizing), EC 1.1.1.86, 5.4.99.3
   2-Aceto-2-hydroxybutanoate ⇌ (R)-3-Hydroxy-3-methyl-2-oxopentanoate  (c0sr)

11. (R)-2,3-Dihydroxy-3-methylpentanoate:NADP+ oxidoreductase (isomerizing), EC 1.1.1.86
   NADP + 2,3-Dihydroxy-3-methylvalerate ⇌ NADPH + H+ + (R)-3-Hydroxy-3-methyl-2-oxopentanoate  (c0sr)

12. 3-Isopropylmalate hydro-lyase, EC 4.2.1.33
   3-Isopropylmalate ⇌ 2-Isopropylmaleate + H2O  (c0bf)
   Genes: fig|6666666.1032887.peg.2235 or fig|6666666.1032887.peg.2234 or ((fig|6666666.1032887.peg.2234) and (fig|6666666.1032887.peg.2235))

13. 2-Isopropylmalate hydro-lyase, EC 4.2.1.33
   2-Isopropylmalate ⇌ H2O + 2-Isopropylmaleate  (c0bf)
   Genes: fig|6666666.1032887.peg.2235 or fig|6666666.1032887.peg.2234 or ((fig|6666666.1032887.peg.2234) and (fig|6666666.1032887.peg.2235))

14. 3-Isopropylmalate:NAD+ oxidoreductase, EC 1.1.1.85
   NAD + 3-Isopropylmalate ⇌ 2-isopropyl-3-oxosuccinate + NADH + H+  (c0bf)
   Genes: fig|6666666.1032887.peg.37 or fig|6666666.1032887.peg.37

15. 2-Oxo-4-methyl-3-carboxypentanoate decarboxylation
   H+ + 2-isopropyl-3-oxosuccinate → 4MOP + CO2  (c0bf)
   Genes: fig|6666666.1032887.peg.37

16. 2 3 Dihydroxy 3 methylpentanoate hydro lyase, EC 4.2.1.9
   2,3-Dihydroxy-3-methylvalerate → H2O + 3MOP  (c0bf)
   Genes: fig|6666666.1032887.peg.35 or fig|6666666.1032887.peg.3503

17. 2R 3S 3 methylmalate NAD plus oxidoreductase, EC 1.1.1.85
   NADH + CO2 + 2-Oxobutyrate ⇌ D-erythro-3-Methylmalate + NAD  (c0bf)
   Genes: fig|6666666.1032887.peg.37

18. rxn02751
   Citraconate + H2O ⇌ D-erythro-3-Methylmalate  (c0bf)

19. (R)-2,3-Dihydroxy-3-methylpentanoate:NADP+ oxidoreductase (isomerizing), EC 1.1.1.86
   NADP + 2,3-Dihydroxy-3-methylvalerate ⇌ (R)-3-Hydroxy-3-methyl-2-oxopentanoate + NADPH + H+  (c0bf)

20. (S)-2-Aceto-2-hydroxybutanoate:NADP+ oxidoreductase (isomerizing), EC 1.1.1.86, 5.4.99.3
   2-Aceto-2-hydroxybutanoate ⇌ (R)-3-Hydroxy-3-methyl-2-oxopentanoate  (c0bf)

21. (R)-2-Methylmalate hydro-lyase, EC 4.2.1.35
   H2O + Citraconate ⇌ D-Citramalate  (c0bf)

22. rxn05109, EC 2.3.1.182
   H2O + Pyruvate + Acetyl-CoA → CoA + H+ + D-Citramalate  (c0bf)

23. (R)-2,3-Dihydroxy-3-methylbutanoate hydro-lyase, EC 4.2.1.9
   (2R)-2,3-dihydroxy-3-methylbutanoate → H2O + 3-Methyl-2-oxobutanoate  (c0bf)

24. acetyl CoA 3 methyl 2 oxobutanoate C acetyltransferase thioester hydrolysing carboxymethyl forming, EC 2.3.3.13, 4.1.3.12
   H2O + Acetyl-CoA + 3-Methyl-2-oxobutanoate → 2-Isopropylmalate + CoA + H+  (c0bf)
   Genes: fig|6666666.1032887.peg.1500

25. pyruvate:pyruvate acetaldehydetransferase (decarboxylating), EC 2.2.1.6, 4.1.3.18
   2 Pyruvate + H+ → CO2 + (2S)-2-hydroxy-2-methyl-3-oxobutanoate  (c0bf)